One subsystem of AGORA2 Salmonella enterica subsp enterica serovar Enteritidis str 607307 6, a genome-scale metabolic model of Salmonella enterica subsp enterica serovar Enteritidis str 607307 6, version 2.01: 9 reactions and 10 genes.

1. galactonate dehydratase, EC 4.2.1.6
   D-Galactonate -> 2-Dehydro-3-deoxy-D-galactonate + H2O  (cytosol)
   Genes: SEEE3076_RS37995

2. 2-dehydro-3-deoxygalactonokinase, EC 2.7.1.58
   2-Dehydro-3-deoxy-D-galactonate + ATP -> 2-Dehydro-3-deoxy-D-galactonate 6-phosphate + ADP + H+  (cytosol)
   Genes: SEEE3076_RS37985

3. 2-dehydro-3-deoxy-6-phosphogalactonate aldolase, EC 4.1.2.21
   2-Dehydro-3-deoxy-D-galactonate 6-phosphate <-> Glyceraldehyde 3-phosphate + Pyruvate  (cytosol)
   Genes: SEEE3076_RS37990

4. Galactokinase, EC 2.7.1.6
   ATP + D-Galactose -> ADP + D-galactopyranose 1-phosphate + H+  (cytosol)
   Genes: SEEE3076_RS40230

5. Galactose-1-Phosphate Uridylyltransferase, EC 2.7.7.10, 2.7.7.64
   D-galactopyranose 1-phosphate + H+ + UTP <-> Diphosphate + UDP-D-galactose(2-)  (cytosol)
   Genes: SEEE3076_RS40225

6. UDPglucose 4-Epimerase, EC 5.1.3.2
   UDPglucose <-> UDP-D-galactose(2-)  (cytosol)
   Genes: SEEE3076_RS40220 or SEEE3076_RS27940

7. UDPglucose-Hexose-1-Phosphate Uridylyltransferase, EC 2.7.7.12
   D-galactopyranose 1-phosphate + UDPglucose <-> D-Glucose 1-phosphate + UDP-D-galactose(2-)  (cytosol)

8. UTP-Glucose-1-Phosphate Uridylyltransferase, EC 2.7.7.9
   D-Glucose 1-phosphate + H+ + UTP <-> Diphosphate + UDPglucose  (cytosol)
   Genes: SEEE3076_RS27985 or SEEE3076_RS34375

9. Galactitol-1-phosphate dehydrogenase, EC 1.1.1.251
   Galactitol 1-phosphate + NAD+ <-> H+ + NADH + D-Tagatose 6-phosphate  (cytosol)
   Genes: SEEE3076_RS44250

Genes: SEEE3076_RS37985, SEEE3076_RS37990, SEEE3076_RS37995, SEEE3076_RS40230, SEEE3076_RS40225, SEEE3076_RS27985, SEEE3076_RS34375, SEEE3076_RS44250, SEEE3076_RS40220, SEEE3076_RS27940

Subsystem: Galactose metabolism